Selenocompound metabolism in an organism or community that the file does not name
Subsystem of Model Exported from COBRA Toolbox (emilpaulitz/PCM), a genome-scale metabolic model of an organism or community that the file does not name. It holds 23 reactions and 10 genes.

- 3 NADPH + 5 H+, proton + Selenite + 7.59306 prot_G00468 => 3 H2O, water + 3 NADP+ + Hydrogen selenide in the chloroplast. hydrogen selenide:NADP+ oxidoreductase (EC 1.8.1.9), encoded by ATJea_2G40620.
- 3 H2O, water + 6 Oxidized ferredoxin + Hydrogen selenide + 1.84182 prot_G01521 => 8 H+, proton + 6 Reduced ferredoxin + Selenite in the chloroplast. Hydrogen-sulfide:ferredoxin oxidoreductase (EC 1.8.7.1), encoded by ATJea_5G13480.
- NADH + H+, proton + L-Selenocysteine + 0.2543 prot_G00362 => L-Alanine + Hydrogen selenide + NAD+ in the chloroplast. L-selenocysteine selenide-lyase (L-alanine-forming) (EC 4.4.1.16), encoded by ATJea_1G17330.
- L-Alanine + Hydrogen selenide + NAD+ + 0.2543 prot_G00362 => NADH + H+, proton + L-Selenocysteine in the chloroplast. L-selenocysteine selenide-lyase (L-alanine-forming) (reversible) (EC 4.4.1.16), encoded by ATJea_1G17330.
- 8 H+, proton + 6 Reduced ferredoxin + Selenite + 4.59193 prot_G01521 => 3 H2O, water + 6 Oxidized ferredoxin + Hydrogen selenide in the chloroplast. Hydrogen-sulfide:ferredoxin oxidoreductase (reversible) (EC 1.8.7.1), encoded by ATJea_5G13480.
- H2O, water + L-Selenocystathionine + 0.101879 prot_P53780 => Pyruvate + Selenohomocysteine + Ammonia in the chloroplast. selenocystathionine L-homocysteine-lyase (deaminating) (EC 4.4.1.13), encoded by At3g57050.
- Selenohomocysteine [chloroplast] => Selenohomocysteine [cytosol]. Transport of Selenohomocysteine, no gene assigned.
- H2O, water + Se-Methyl-L-selenocysteine + 1.16736 prot_P53780 => Pyruvate + Methaneselenol + Ammonia in the chloroplast. Se-methyl-L-selenocysteine methaneselenol-lyase (deaminating; pyruvate-forming) (EC 4.4.1.1, 4.4.1.13), encoded by At3g57050.
- Methaneselenol + S-Adenosylmethionine + 0.448082 prot_standard => H+, proton + Dimethyl selenide + Adenosylhomocysteine in the chloroplast. S-adenosyl-L-methionine:methaneselenol Se-methyltransferase (EC 2.1.1.-), no gene assigned.
- Adenosine 5-triphosphate + H+, proton + Selenate + 0.413873 prot_Q43870 => Diphosphate, Pyrophosphate + Adenylyl selenate in the chloroplast. ATP:selenate adenylyltransferase (EC 2.7.7.4), encoded by At1g19920. Imported from aragem model, gpr from Uniprot
- Adenosine 5-triphosphate + H+, proton + Selenate + 0.39706 prot_Q9LIK9 => Diphosphate, Pyrophosphate + Adenylyl selenate in the chloroplast. ATP:selenate adenylyltransferase (EC 2.7.7.4), encoded by At3g22890. Imported from aragem model, gpr from Uniprot
- Adenosine 5-triphosphate + H+, proton + Selenate + 0.401466 prot_O23324 => Diphosphate, Pyrophosphate + Adenylyl selenate in the chloroplast. ATP:selenate adenylyltransferase (EC 2.7.7.4), encoded by At4g14680. Imported from aragem model, gpr from Uniprot
- Adenosine 5-triphosphate + H+, proton + Selenate + 0.402207 prot_Q9S7D8 => Diphosphate, Pyrophosphate + Adenylyl selenate in the chloroplast. ATP:selenate adenylyltransferase (EC 2.7.7.4), encoded by At5g43780. Imported from aragem model, gpr from Uniprot
- H+, proton + Se-Methyl-L-selenocysteine + Adenosylhomocysteine + 0.448082 prot_standard => L-Selenocysteine + S-Adenosylmethionine in the chloroplast. S-adenosyl-L-methionine:thiol S-methyltransferase (reversible) (EC 2.1.1.9), no gene assigned.
- L-Selenocysteine + S-Adenosylmethionine + 0.448082 prot_standard => H+, proton + Se-Methyl-L-selenocysteine + Adenosylhomocysteine in the chloroplast. S-adenosyl-L-methionine:thiol S-methyltransferase (EC 2.1.1.9), no gene assigned.
- H+, proton + Dimethyl selenide + Adenosylhomocysteine + 0.448082 prot_standard => Methaneselenol + S-Adenosylmethionine in the chloroplast. S-adenosyl-L-methionine:methaneselenol Se-methyltransferase (reversible) (EC 2.1.1.-), no gene assigned.
- O-Phosphohomoserine + L-Selenocysteine + 0.137555 prot_P55217 => Orthophosphate + L-Selenocystathionine in the chloroplast. plant cystathionine gamma-synthase (EC 2.5.1.48), encoded by At3g01120.
- O-Acetyl-L-serine + Hydrogen selenide + 0.0413889 prot_G00519 => Acetate + H+, proton + L-Selenocysteine in the chloroplast. O3-Acetyl-L-serine acetate-lyase (adding hydrogen sulfide) (EC 2.5.1.47), encoded by ATJea_2G42750.
- Selenate [cytosol] => Selenate [chloroplast]. Diffusion of selenate (analogously to SO4), no gene assigned.
- Selenate [chloroplast] => Selenate [cytosol]. Diffusion of selenate (analogously to SO4) (reversible), no gene assigned.
Boundary reactions, chloroplast, leaves the system: Dimethyl selenide.
Boundary reactions, cytosol, leaves the system: Selenohomocysteine.
Boundary reactions, cytosol, both ways: Selenate.

Genes: ATJea_2G40620, ATJea_1G17330, ATJea_5G13480, ATJea_2G42750, At1g19920, At3g22890, At4g14680, At5g43780, At3g57050, At3g01120